One subsystem of AGORA2 Escherichia coli PA23, a genome-scale metabolic model of Escherichia coli PA23, version 2.01: 29 reactions and 28 genes.

1. acyl-CoA dehydrogenase (Isobutiryl-CoA), EC 1.3.8.1
   2 isobutyryl-CoA(4-) + O2 => 2 2-Methylprop-2-enoyl-CoA + 2 H2O  (cytosol)
   Genes: BD06_RS24610

2. dihydroxy-acid dehydratase (2,3-dihydroxy-3-methylbutanoate), EC 4.2.1.9
   (R)-2,3-Dihydroxy-3-methylbutanoate => 3-methyl-2-oxobutanoate + H2O  (cytosol)
   Genes: 1005498.3.4658.peg

3. 3-methyl-2-oxobutanoate synthase, EC 2.3.3.13, 4.1.3.12
   3-Carboxy-3-hydroxy-4-methylpentanoate + CoA + H+ <=> 3-methyl-2-oxobutanoate + Acetyl-CoA + H2O  (cytosol)
   Genes: 1005498.3.17.peg

4. Valine Transaminase, EC 2.6.1.42, 2.6.1.6
   2-Oxoglutarate + L-valine <=> 3-methyl-2-oxobutanoate + L-glutamate  (cytosol)
   Genes: 1005498.3.4657_18.peg

5. Valine-pyruvate aminotransferase, reversible, EC 2.6.1.66
   Pyruvate + L-valine <=> 3-methyl-2-oxobutanoate + L-alanine  (cytosol)
   Genes: 1005498.3.4408.peg

6. Isoleucine Transaminase, EC 2.6.1.42
   2-Oxoglutarate + L-isoleucine <=> 3-methyl-2-oxopentanoate + L-glutamate  (cytosol)
   Genes: 1005498.3.4657_18.peg

7. 2-oxoisovalerate dehydrogenase (acylating; 3-methyl-2-oxopentanoate), EC 1.2.1.25
   3-methyl-2-oxopentanoate + CoA + NAD+ => 2-methylbutanoyl-CoA(4-) + CO2 + NADH  (cytosol)

8. (S)-2-methylbutanoyl-CoA:oxygen 2,3-oxidoreductase, EC 1.3.8.1
   2 2-methylbutanoyl-CoA(4-) + O2 => 2 2-methylcrotonoyl-CoA(4-) + 2 H2O  (cytosol)
   Genes: BD06_RS24610

9. Leucine Transaminase, EC 2.6.1.42, 2.6.1.6, 2.6.1.67
   2-Oxoglutarate + L-leucine <=> 4-methyl-2-oxopentanoate + L-glutamate  (cytosol)
   Genes: 1005498.3.4657_18.peg

10. 2-oxoisovalerate dehydrogenase (acylating; 4-methyl-2-oxopentaoate), EC 1.2.1.25
   4-methyl-2-oxopentanoate + CoA + NAD+ <=> CO2 + Isovaleryl-CoA + NADH  (cytosol)

11. 3 hydroxyisobutyrate dehydrogenase, EC 1.1.1.31
   3-hydroxy-2-methylpropanoate + NAD+ => 2-methyl-3-oxopropanoate + H+ + NADH  (cytosol)
   Genes: BD06_RS03460 or BD06_RS10935

12. (2R,3S)-3-methylmalate:NAD+ oxidoreductase
   D-erythro-3-Methylmalate + NAD+ => 2-Oxobutanoate + CO2 + NADH  (cytosol)
   Genes: 1005498.3.16.peg

13. (S)-2-Aceto-2-hydroxybutanoate pyruvate-lyase (carboxylating), EC 2.2.1.6
   2-Oxobutanoate + Hydroxy ethyl Thiamin diphosphate <=> (S)-2-Aceto-2-hydroxybutanoate + Thiamine diphosphate  (cytosol)
   Genes: 1005498.3.21_6.peg or 1005498.3.22_7.peg or 1005498.3.4564_7.peg or 1005498.3.4565_6.peg or 1005498.3.4655_6.peg or 1005498.3.4656_7.peg

14. (S)-2-Aceto-2-hydroxybutanoate isomerase, EC 1.1.1.86, 5.4.99.3
   (S)-2-Aceto-2-hydroxybutanoate <=> (R)-3-Hydroxy-3-methyl-2-oxopentanoate  (cytosol)
   Genes: BD06_RS03825

15. (R)-2,3-Dihydroxy-3-methylpentanoate:NADP+ oxidoreductase, EC 1.1.1.86
   (R)-2,3-Dihydroxy-3-methylpentanoate + NADP+ <=> (R)-3-Hydroxy-3-methyl-2-oxopentanoate + H+ + NADPH  (cytosol)
   Genes: BD06_RS03825

16. ketol-acid reductoisomerase (2-Acetolactate), EC 1.1.1.86
   (S)-2-Aceto-2-hydroxybutanoate + H+ + NADPH <=> (R)-2,3-Dihydroxy-3-methylpentanoate + NADP+  (cytosol)
   Genes: 1005498.3.4661.peg

17. Dihydroxy-acid dehydratase (2,3-dihydroxy-3-methylpentanoate), EC 4.2.1.9
   (R)-2,3-Dihydroxy-3-methylpentanoate => 3-methyl-2-oxopentanoate + H2O  (cytosol)
   Genes: 1005498.3.4658.peg

18. pyruvatethiamin diphosphate acetaldehydetransferase, EC 2.2.1.6
   H+ + Pyruvate + Thiamine diphosphate => CO2 + Hydroxy ethyl Thiamin diphosphate  (cytosol)
   Genes: ((BD06_RS03850 or BD06_RS25445 or BD06_RS04295) and (BD06_RS03855 or BD06_RS25450 or BD06_RS04290)) or BD06_RS25280

19. 2-Acetolactate pyruvate-lyase (carboxylating), EC 2.2.1.6
   (S)-2-Acetolactate + Thiamine diphosphate <=> Hydroxy ethyl Thiamin diphosphate + Pyruvate  (cytosol)
   Genes: 1005498.3.21_6.peg or 1005498.3.22_7.peg or 1005498.3.4564_7.peg or 1005498.3.4565_6.peg or 1005498.3.4655_6.peg or 1005498.3.4656_7.peg

20. Lipoamide synthase, EC 1.2.4.1
   S-Acetyldihydrolipoamide + Thiamine diphosphate => Hydroxy ethyl Thiamin diphosphate + lipoamide  (cytosol)
   Genes: BD06_RS25280

21. 3-isopropylmalate dehydrogenase (EC 1.1.1.85)
   3-Carboxy-2-hydroxy-4-methylpentanoate + NAD+ <=> 3-Carboxy-4-methyl-2-oxopentanoate + H+ + NADH  (cytosol)
   Genes: 1005498.3.16.peg

22. 2-Oxo-4-methyl-3-carboxypentanoate decarboxylation, EC 1.1.1.85
   3-Carboxy-4-methyl-2-oxopentanoate + H+ => 4-methyl-2-oxopentanoate + CO2  (cytosol)

23. 3-isopropylmalate dehydratase, EC 4.2.1.33
   3-Carboxy-2-hydroxy-4-methylpentanoate <=> 2-Isopropylmaleate + H2O  (cytosol)
   Genes: 1005498.3.14_16.peg or 1005498.3.15_15.peg

24. 2-isopropylmalate hydratase, EC 4.2.1.33
   2-Isopropylmaleate + H2O <=> 3-Carboxy-3-hydroxy-4-methylpentanoate  (cytosol)
   Genes: 1005498.3.14_16.peg or 1005498.3.15_15.peg

25. ketol-acid reductoisomerase (2,3-dihydroxy-3-methylbutanoate), EC 1.1.1.86
   (R)-2,3-Dihydroxy-3-methylbutanoate + NADP+ <=> (S)-2-Acetolactate + H+ + NADPH  (cytosol)
   Genes: 1005498.3.4661.peg

26. (S)-2-Acetolactate isomerase, EC 5.4.99.3, 1.1.1.86
   (S)-2-Acetolactate <=> 2-Oxo-3-hydroxyisovalerate  (cytosol)
   Genes: 1005498.3.4661.peg

27. ketol-acid reductoisomerase (2,3-dihydroxy-3-methylbutanoate), EC 1.1.1.86
   (R)-2,3-Dihydroxy-3-methylbutanoate + NADP+ <=> 2-Oxo-3-hydroxyisovalerate + H+ + NADPH  (cytosol)
   Genes: 1005498.3.4661.peg

28. 2-Methylacetyl-CoA thiolase, EC 2.3.1.16
   2-methylacetoacetyl-CoA(4-) + CoA => Acetyl-CoA + Propanoyl-CoA  (cytosol)
   Genes: BD06_RS10930 or BD06_RS03465

29. Methylmalonyl Coenzyme A Decarboxylase, EC 4.1.1.9
   H+ + (S)-methylmalonyl-CoA(5-) => CO2 + Propanoyl-CoA  (cytosol)
   Genes: BD06_RS08220

Genes: BD06_RS03825, 1005498.3.17.peg, 1005498.3.21_6.peg, 1005498.3.22_7.peg, 1005498.3.4564_7.peg, 1005498.3.4565_6.peg, 1005498.3.4655_6.peg, 1005498.3.4656_7.peg, BD06_RS03850, BD06_RS25445, BD06_RS04295, BD06_RS03855, BD06_RS25450, BD06_RS04290, BD06_RS25280, BD06_RS24610, 1005498.3.4661.peg, 1005498.3.4658.peg, BD06_RS03460, BD06_RS10935, 1005498.3.4657_18.peg, 1005498.3.16.peg, 1005498.3.14_16.peg, 1005498.3.15_15.peg, BD06_RS10930, BD06_RS03465, BD06_RS08220, 1005498.3.4408.peg

Subsystem: Valine, leucine, and isoleucine metabolism